Cardiolipin Biosynthesis CL(12:0/i-14:0/a-25:0/a-25:0) (SMP0193734)

Organism: Homo sapiens
Category: Metabolite Pathway / Metabolic

Summary
Cardiolipin (CL) is an important component of the inner mitochondrial membrane where it constitutes about 20% of the total lipid composition. It is essential for the optimal function of numerous enzymes that are involved in mitochondrial energy metabolism (Wikipedia). Cardiolipin biosynthesis occurs mainly in the mitochondria, but there also exists an alternative synthesis route for CDP-diacylglycerol that takes place in the endoplasmic reticulum. This second route may supplement this pathway. All membrane-localized enzymes are coloured dark green in the image. First, dihydroxyacetone phosphate (or glycerone phosphate) from glycolysis is used by the cytosolic enzyme glycerol-3-phosphate dehydrogenase [NAD(+)] to synthesize sn-glycerol 3-phosphate. Second, the mitochondrial outer membrane enzyme glycerol-3-phosphate acyltransferase esterifies an acyl-group to the sn-1 position of sn-glycerol 3-phosphate to form 1-acyl-sn-glycerol 3-phosphate (lysophosphatidic acid or LPA). Third, the enzyme 1-acyl-sn-glycerol-3-phosphate acyltransferase converts LPA into phosphatidic acid (PA or 1,2-diacyl-sn-glycerol 3-phosphate) by esterifying an acyl-group to the sn-2 position of the glycerol backbone. PA is then transferred to the inner mitochondrial membrane to continue cardiolipin synthesis. Fourth, magnesium-dependent phosphatidate cytidylyltransferase catalyzes the conversion of PA into CDP-diacylglycerol. Fifth, CDP-diacylglycerol--glycerol-3-phosphate 3-phosphatidyltransferase synthesizes phosphatidylglycerophosphate (PGP). Sixth, phosphatidylglycerophosphatase and protein-tyrosine phosphatase dephosphorylates PGP to form phosphatidylglycerol (PG). Last, cardiolipin synthase catalyzes the synthesis of cardiolipin by transferring a phosphatidyl group from a second CDP-diacylglycerol to PG. It requires a divalent metal cation cofactor.

Reactions among these elements
1. Dihydroxyacetone phosphate + NADH => Glycerol 3-phosphate + NAD; catalyst: Glycerol-3-phosphate dehydrogenase [NAD(+)], cytoplasmic (GPD1)
2. Lauroyl-CoA + Glycerol 3-phosphate => Coenzyme A + LysoPA(12:0/0:0); catalyst: Glycerol-3-phosphate acyltransferase (GPAM), glycerol-3-phosphate acyltransferase

Proteins
Glycerol-3-phosphate dehydrogenase [NAD(+)], cytoplasmic (GPD1, P21695); 1-Acyl-sn-glycerol-3-phosphate acyltransferase epsilon (AGPAT5, Q9NUQ2); Phosphatidate cytidylyltransferase 2 (CDS2, O95674); CDP-diacylglycerol--glycerol-3-phosphate 3-phosphatidyltransferase, mitochondrial (PGS1, Q32NB8); Phosphatidylglycerophosphatase and protein-tyrosine phosphatase 1 (PTPMT1, Q8WUK0); Cardiolipin synthase (CRLS1, Q9UJA2); Glycerol-3-phosphate acyltransferase

Genes in the diagram
GPAM

Metabolites
CDP-DG(a-25:0/a-25:0); Coenzyme A; Cytidine monophosphate; Cytidine triphosphate; Dihydroxyacetone phosphate; Glycerol 3-phosphate; Hydrogen Ion; Isotetradecanoyl-CoA; Lauroyl-CoA; LysoPA(12:0/0:0); NAD; NADH; PG(16:0/16:0); Phosphate; Pyrophosphate; Water

References
PMID 16678169, PMID 21173190, PMID 22409430, PMID 18238778, PMID 24549054, PMID 7772607, PMID 14702039, PMID 17974005